One subsystem of AGORA2 Enterococcus faecalis TX0860, a genome-scale metabolic model of Enterococcus faecalis TX0860, version 2.01: 5 reactions and 3 genes.

1. 3-Hydroxykynurenamine Decarboxy-Lyase, EC 1.1.1.59
   3-hydroxy-L-kynurenine + proton -> 3-Hydroxykynurenamine + Carbon dioxide  (cytosol)
   Genes: WP_002355939.1

2. Acetyl Coenzyme A C-Acetyltransferase, EC 2.3.1.9
   2 Acetyl-CoA <-> Acetoacetyl-CoA + Coenzyme A  (cytosol)

3. 5-(2-Formylethyl)-4,6-dihydroxypicolinate: NADP+ Oxidoreductase
   5-(beta-Formylethyl)-4,6-dihydroxypicolinate + Water + Nicotinamide adenine dinucleotide phosphate <-> 5-(beta-Carboxyethyl)-4,6-dihydroxypicolinate + 2 proton + Nicotinamide adenine dinucleotide phosphate - reduced  (cytosol)
   Genes: WP_002360553.1 or HMPREF9515_RS10065

4. 5-(2-Formylethyl)-4,6-dihydroxypicolinate: NAD+ Oxidoreductase
   5-(beta-Formylethyl)-4,6-dihydroxypicolinate + Water + Nicotinamide adenine dinucleotide <-> 5-(beta-Carboxyethyl)-4,6-dihydroxypicolinate + 2 proton + Nicotinamide adenine dinucleotide - reduced  (cytosol)
   Genes: WP_002360553.1 or HMPREF9515_RS10065

5. 3-Hydroxyanthranilate carboxylyase
   3-hydroxyanthranilate <-> 2-Aminophenol + Carbon dioxide  (cytosol)
   Genes: WP_002355939.1

Genes: WP_002355939.1, WP_002360553.1, HMPREF9515_RS10065

Subsystem: Tryptophan metabolism